Lactobacillus plantarum strain Lp998 (Tjmoutinho/Lactobacillus): Taurine and hypotaurine metabolism
Organism: Lactiplantibacillus plantarum
3 reactions and 5 genes.
The model file names no subsystems; reactions are grouped by the subsystem or pathway that their identifiers have in BiGG, VMH, KEGG or MetaCyc, so a group may be only a fragment of its pathway.

1. ATP:acetate phosphotransferase, EC 2.7.2.1, 2.7.2.15
   ATP + Acetate <=> ADP + Acetylphosphate  (cytosol)
   Genes: 1590_._484_._peg_._1061 or 1590_._484_._peg_._2258 or 1590_._484_._peg_._3049

2. acetyl-CoA:phosphate acetyltransferase, EC 2.3.1.8
   Phosphate + Acetyl-CoA <=> CoA + Acetylphosphate  (cytosol)
   Genes: 1590_._484_._peg_._246

3. L-arginine:taurine amidinotransferase, EC 2.1.4.1
   L-Arginine + Taurine <=> Ornithine + Taurocyamine  (cytosol)
   Genes: 1590_._484_._peg_._1571